Alternate Carbon Metabolism in an organism or community that the file does not name
Subsystem of iSG676_cb (TrinhLab/ctherm-gem), a genome-scale metabolic model of an organism or community that the file does not name. It holds 32 reactions and 32 genes.
The model file names no subsystems; reactions are grouped by the subsystem or pathway that their identifiers have in BiGG, VMH, KEGG or MetaCyc, so a group may be only a fragment of its pathway.

1. Cellobiose hydrolase (CLBH), EC 3.2.1.21, 3.2.1.74
   Cellobiose + H2O → 2 D-Glucose  (cytosol)
   Genes: CLO1313_RS05115 or CLO1313_RS10225 or CLO1313_RS04225

2. Glycine transaminase (GLYTA), EC 2.6.1.4, 2.6.1.44
   2-Oxoglutarate + Glycine ⇌ L-Glutamate + Glyoxylate  (cytosol)
   Genes: CLO1313_RS09935

3. Glycerol kinase (GLYK), EC 2.7.1.30
   ATP + Glycerol → ADP + Glycerol 3-phosphate + H+  (cytosol)
   Genes: CLO1313_RS00380

4. Hexokinase (D-fructose:ATP) (HEX7), EC 2.7.1.1, 2.7.1.4
   ATP + D-Fructose → ADP + D-Fructose 6-phosphate + H+  (cytosol)
   Genes: CLO1313_RS09265

5. Phosphopentomutase (PPM), EC 5.4.2, 5.4.2.2, 5.4.2.7
   Alpha-D-Ribose 1-phosphate ⇌ Alpha-D-Ribose 5-phosphate  (cytosol)
   Genes: CLO1313_RS05070 or CLO1313_RS07800

6. Hydroxypyruvate reductase (NADH) (HPYRRx), EC 1.1.1.26, 1.1.1.29, 1.1.1.81
   (R)-Glycerate + NAD+ ⇌ H+ + Hydroxypyruvate + NADH  (cytosol)
   Genes: CLO1313_RS09880

7. Xylulokinase (XYLK), EC 2.7.1.17
   ADP + H+ + D-Xylulose 5-phosphate ⇌ ATP + D-Xylulose  (cytosol)

8. Phosphomannomutase (PMANM), EC 5.4.2.8
   D-Mannose 6-phosphate ⇌ D-Mannose 1-phosphate  (cytosol)
   Genes: CLO1313_RS05070 or CLO1313_RS05760 or CLO1313_RS13370

9. N-acetylglucosamine-6-phosphate deacetylase (AGDC), EC 3.5.1.25
   N-Acetyl-D-glucosamine 6-phosphate + H2O → Acetate + D-Glucosamine 6-phosphate  (cytosol)
   Genes: nagA [CLO1313_RS14490]

10. Phosphopentomutase 2 (deoxyribose) (PPM2), EC 5.4.2.7
   2-Deoxy-D-ribose 1-phosphate ⇌ 2-Deoxy-D-ribose 5-phosphate  (cytosol)
   Genes: CLO1313_RS07800

11. Deoxyribose-phosphate aldolase (DRPA), EC 4.1.2.4
   2-Deoxy-D-ribose 5-phosphate → Acetaldehyde + Glyceraldehyde 3-phosphate  (cytosol)
   Genes: deoC [CLO1313_RS11920] or deoC [CLO1313_RS13275] or CLO1313_RS13340

12. Aldehyde dehydrogenase (acetaldehyde, NAD) (ALDD2x), EC 1.2.1.3, 1.2.1.5
   Acetaldehyde + H2O + NAD+ → Acetate + 2 H+ + NADH  (cytosol)
   Genes: CLO1313_RS14795

13. Aldehyde dehydrogenase (acetaldehyde, NADP) (ALDD2y), EC 1.2.1.-, 1.2.1.4, 1.2.1.5
   Acetaldehyde + H2O + NADP+ → Acetate + 2 H+ + NADPH  (cytosol)
   Genes: CLO1313_RS14795

14. Phosphofructokinase (tagatose, ATP) (PFK_2), EC 2.7.1.11, 2.7.1.144, 2.7.1.56
   ATP + D-Tagatose 6-phosphate → ADP + H+ + D-Tagatose 1,6-biphosphate  (cytosol)
   Genes: pfkA [CLO1313_RS05090] or CLO1313_RS09485 or CLO1313_RS13340

15. Tagatose-bisphosphate aldolase (TGBPA), EC 4.1.2.40
   D-Tagatose 1,6-biphosphate → Dihydroxyacetone phosphate + Glyceraldehyde 3-phosphate  (cytosol)
   Genes: fba [CLO1313_RS09480]

16. Glycerol-3-phosphate dehydrogenase (NADP) (G3PD2), EC 1.1.1.94
   Dihydroxyacetone phosphate + H+ + NADPH → Glycerol 3-phosphate + NADP+  (cytosol)
   Genes: CLO1313_RS06065

17. B-galactosidase (LACZ), EC 3.2.1.108, 3.2.1.23
   H2O + Lactose → D-Galactose + D-Glucose  (cytosol)
   Genes: CLO1313_RS14535

18. 2-Oxobutanoate formate lyase (OBTFL), EC 2.3.1, 2.3.1.54
   2-Oxobutanoate + CoA → Formate + Propanoyl-CoA  (cytosol)
   Genes: CLO1313_RS08685

19. Phosphate acetyltransferase (PTA2), EC 2.3.1.222, 2.3.1.8
   Phosphate + Propanoyl-CoA → CoA + Propanoyl phosphate  (cytosol)
   Genes: pta [CLO1313_RS06030] or CLO1313_RS06500

20. 2-methylcitrate synthase (MCITS), EC 2.3.3.5
   H2O + Oxaloacetate + Propanoyl-CoA → 2-Methylcitrate + CoA + H+  (cytosol)
   Genes: CLO1313_RS02945

21. 3-methyl-2-oxobutanoate dehydrogenase (ferredoxin) (VOR2b)
   3-Methyl-2-oxobutanoate + CoA + 2 Ferredoxin (oxidized form 4:2) → CO2 + 2 Ferredoxin (reduced form 4:2) + H+ + Isobutyryl-CoA  (cytosol)
   Genes: CLO1313_RS06860

22. 4-methyl-2-oxopentaoate dehydrogenase (ferredoxin) (VOR1b)
   4-Methyl-2-oxopentanoate + CoA + 2 Ferredoxin (oxidized form 4:2) → CO2 + 2 Ferredoxin (reduced form 4:2) + H+ + Isovaleryl-CoA  (cytosol)
   Genes: CLO1313_RS06860

23. 3-methyl-2-oxobutanoate dehydrogenase (ferredoxin) (VOR3b)
   (S)-3-Methyl-2-oxopentanoate + CoA + 2 Ferredoxin (oxidized form 4:2) → (S)-2-Methylbutanoyl-CoA + CO2 + 2 Ferredoxin (reduced form 4:2) + H+  (cytosol)
   Genes: CLO1313_RS06860

24. Phosphoglucomutase (PGMT), EC 5.4.2.2, 5.4.2.5, 5.4.2.8
   D-Glucose 1-phosphate ⇌ D-Glucose 6-phosphate  (cytosol)
   Genes: CLO1313_RS05070

25. 3,5-cyclic-nucleotide phosphodiesterase (CDGUNPD)
   3',5'-Cyclic diGMP + H2O ⇌ 5-Phosphoguanylyl(3->5)guanosine + H+  (cytosol)
   Genes: CLO1313_RS09170

26. Propane-1,2-diol:NADP+ 1-oxidoreductase (PPDOy), EC 1.1.1
   (R)-Propane-1,2-diol + NADP+ ⇌ H+ + L-Lactaldehyde + NADPH  (cytosol)

27. Aldehyde dehydrogenase (phenylacetaldehyde, NAD) (ALDD19xr), EC 1.2.1.39, 1.2.1.5
   H2O + NAD+ + Phenylacetaldehyde → 2 H+ + NADH + Phenylacetic acid  (cytosol)

28. Phenylacetate-CoA ligase (PACCOAL), EC 6.2.1.30
   ATP + CoA + Phenylacetic acid → AMP + Phenylacetyl-CoA + Diphosphate  (cytosol)
   Genes: CLO1313_RS08140 or CLO1313_RS01925

29. L-fuculokinase (FCLK), EC 2.7.1.51
   ATP + 6-Deoxy-L-galactose → ADP + L-Fuculose 1-phosphate + H+  (cytosol)

30. L-fuculose 1-phosphate aldolase (FCLPA), EC 4.1.2.17
   L-Fuculose 1-phosphate → Dihydroxyacetone phosphate + L-Lactaldehyde  (cytosol)
   Genes: CLO1313_RS09650

31. Propionate kinase reverse direction (PPAKr), EC 2.7.2.15
   ATP + H+ + Propionate (n-C3:0) ⇌ Propionyladenylate + Diphosphate  (cytosol)
   Genes: CLO1313_RS06035 or CLO1313_RS08515

32. Methylmalonyl-CoA decarboxylase (Sodium) (MMCD), EC 4.1.1.41, 4.1.1.9
   H+ [extracellular] + (S)-Methylmalonyl-CoA [cytosol] + Sodium [cytosol] → CO2 [cytosol] + Sodium [extracellular] + Propanoyl-CoA [cytosol]
   Genes: CLO1313_RS08660

Genes: CLO1313_RS05115, CLO1313_RS10225, CLO1313_RS04225, CLO1313_RS09935, CLO1313_RS14795, CLO1313_RS06065, CLO1313_RS00380, CLO1313_RS09265, pta, CLO1313_RS06500, CLO1313_RS02945, CLO1313_RS05070, CLO1313_RS07800, deoC, CLO1313_RS13340, fba, CLO1313_RS09880, CLO1313_RS05760, CLO1313_RS13370, nagA, CLO1313_RS09650, CLO1313_RS08140, CLO1313_RS01925, pfkA, CLO1313_RS09485, CLO1313_RS14535, CLO1313_RS08685, CLO1313_RS06860, CLO1313_RS09170, CLO1313_RS06035, CLO1313_RS08515, CLO1313_RS08660